Reactions with no subsystem in Saccharomyces cerevisiae S288C (part 2 of 11)
Subsystem of The Consensus Genome-Scale Metabolic Model of Yeast (sys-bio/temp-biomodels), a genome-scale metabolic model of Saccharomyces cerevisiae S288C. It holds 1562 reactions and 324 genes.

- H2O + inositol-P-ceramide A (C24) -> 1D-myo-inositol 3-phosphate + ceramide-1 (C24) + 2 H+ in the mitochondrion. IPS phospholipase C (EC 3.1.4.-), encoded by ISC1. NOTES: model.S(606,481) curated (PR #222)
- H2O + inositol-P-ceramide A (C26) -> 1D-myo-inositol 3-phosphate + ceramide-1 (C26) + 2 H+ in the mitochondrion. IPS phospholipase C (EC 3.1.4.-), encoded by ISC1. NOTES: model.S(606,482) curated (PR #222)
- H2O + inositol-P-ceramide B' (C24) -> 1D-myo-inositol 3-phosphate + ceramide-2' (C24) + 2 H+ in the mitochondrion. IPS phospholipase C (EC 3.1.4.-), encoded by ISC1. NOTES: model.S(606,483) curated (PR #222)
- H2O + inositol-P-ceramide B' (C26) -> 1D-myo-inositol 3-phosphate + ceramide-2' (C26) + 2 H+ in the mitochondrion. IPS phospholipase C (EC 3.1.4.-), encoded by ISC1. NOTES: model.S(606,484) curated (PR #222)
- H2O + inositol-P-ceramide B (C24) -> 1D-myo-inositol 3-phosphate + ceramide-2 (C24) + 2 H+ in the mitochondrion. IPS phospholipase C (EC 3.1.4.-), encoded by ISC1. NOTES: model.S(606,485) curated (PR #222)
- H2O + inositol-P-ceramide B (C26) -> 1D-myo-inositol 3-phosphate + ceramide-2 (C26) + 2 H+ in the mitochondrion. IPS phospholipase C (EC 3.1.4.-), encoded by ISC1. NOTES: model.S(606,486) curated (PR #222)
- H2O + inositol-P-ceramide C (C24) -> 1D-myo-inositol 3-phosphate + ceramide-3 (C24) + 2 H+ in the mitochondrion. IPS phospholipase C (EC 3.1.4.-), encoded by ISC1. NOTES: model.S(606,487) curated (PR #222)
- H2O + inositol-P-ceramide C (C26) -> 1D-myo-inositol 3-phosphate + ceramide-3 (C26) + 2 H+ in the mitochondrion. IPS phospholipase C (EC 3.1.4.-), encoded by ISC1. NOTES: model.S(606,488) curated (PR #222)
- H2O + inositol-P-ceramide D (C24) -> 1D-myo-inositol 3-phosphate + ceramide-4 (C24) + 2 H+ in the mitochondrion. IPS phospholipase C (EC 3.1.4.-), encoded by ISC1. NOTES: model.S(606,489) curated (PR #222)
- H2O + inositol-P-ceramide D (C26) -> 1D-myo-inositol 3-phosphate + ceramide-4 (C26) + 2 H+ in the mitochondrion. IPS phospholipase C (EC 3.1.4.-), encoded by ISC1. NOTES: model.S(606,490) curated (PR #222)
- H2O + mannosylinositol phosphorylceramide A (C24) -> ceramide-1 (C24) + mannose-1D-myo-inositol 1-phosphate in the mitochondrion. IPS phospholipase C (EC 3.1.4.-), encoded by ISC1.
- H2O + mannosylinositol phosphorylceramide A (C26) -> ceramide-1 (C26) + mannose-1D-myo-inositol 1-phosphate in the mitochondrion. IPS phospholipase C (EC 3.1.4.-), encoded by ISC1.
- H2O + mannosylinositol phosphorylceramide B' (C24) -> ceramide-2' (C24) + mannose-1D-myo-inositol 1-phosphate in the mitochondrion. IPS phospholipase C (EC 3.1.4.-), encoded by ISC1.
- H2O + mannosylinositol phosphorylceramide B' (C26) -> ceramide-2' (C26) + mannose-1D-myo-inositol 1-phosphate in the mitochondrion. IPS phospholipase C (EC 3.1.4.-), encoded by ISC1.
- H2O + mannosylinositol phosphorylceramide B (C24) -> ceramide-2 (C24) + mannose-1D-myo-inositol 1-phosphate in the mitochondrion. IPS phospholipase C (EC 3.1.4.-), encoded by ISC1.
- H2O + mannosylinositol phosphorylceramide B (C26) -> ceramide-2 (C26) + mannose-1D-myo-inositol 1-phosphate in the mitochondrion. IPS phospholipase C (EC 3.1.4.-), encoded by ISC1.
- H2O + mannosylinositol phosphorylceramide C (C24) -> ceramide-3 (C24) + mannose-1D-myo-inositol 1-phosphate in the mitochondrion. IPS phospholipase C (EC 3.1.4.-), encoded by ISC1.
- H2O + mannosylinositol phosphorylceramide C (C26) -> ceramide-3 (C26) + mannose-1D-myo-inositol 1-phosphate in the mitochondrion. IPS phospholipase C (EC 3.1.4.-), encoded by ISC1.
- H2O + mannosylinositol phosphorylceramide D (C24) -> ceramide-4 (C24) + mannose-1D-myo-inositol 1-phosphate in the mitochondrion. IPS phospholipase C (EC 3.1.4.-), encoded by ISC1.
- H2O + mannosylinositol phosphorylceramide D (C26) -> ceramide-4 (C26) + mannose-1D-myo-inositol 1-phosphate in the mitochondrion. IPS phospholipase C (EC 3.1.4.-), encoded by ISC1.
- H2O + inositol phosphomannosylinositol phosphoceramide A (C24) -> ceramide-1 (C24) + mannose-(1D-myo-inositol 1-phosphate)2 in the mitochondrion. IPS phospholipase C (EC 3.1.4.-), encoded by ISC1.
- H2O + inositol phosphomannosylinositol phosphoceramide A (C26) -> ceramide-1 (C26) + mannose-(1D-myo-inositol 1-phosphate)2 in the mitochondrion. IPS phospholipase C (EC 3.1.4.-), encoded by ISC1.
- H2O + inositol phosphomannosylinositol phosphoceramide B' (C24) -> ceramide-2' (C24) + mannose-(1D-myo-inositol 1-phosphate)2 in the mitochondrion. IPS phospholipase C (EC 3.1.4.-), encoded by ISC1.
- H2O + inositol phosphomannosylinositol phosphoceramide B' (C26) -> ceramide-2' (C26) + mannose-(1D-myo-inositol 1-phosphate)2 in the mitochondrion. IPS phospholipase C (EC 3.1.4.-), encoded by ISC1.
- H2O + inositol phosphomannosylinositol phosphoceramide B (C24) -> ceramide-2 (C24) + mannose-(1D-myo-inositol 1-phosphate)2 in the mitochondrion. IPS phospholipase C (EC 3.1.4.-), encoded by ISC1.
- H2O + inositol phosphomannosylinositol phosphoceramide B (C26) -> ceramide-2 (C26) + mannose-(1D-myo-inositol 1-phosphate)2 in the mitochondrion. IPS phospholipase C (EC 3.1.4.-), encoded by ISC1.
- H2O + inositol phosphomannosylinositol phosphoceramide C (C24) -> ceramide-3 (C24) + mannose-(1D-myo-inositol 1-phosphate)2 in the mitochondrion. IPS phospholipase C (EC 3.1.4.-), encoded by ISC1.
- H2O + inositol phosphomannosylinositol phosphoceramide C (C26) -> ceramide-3 (C26) + mannose-(1D-myo-inositol 1-phosphate)2 in the mitochondrion. IPS phospholipase C (EC 3.1.4.-), encoded by ISC1.
- H2O + inositol phosphomannosylinositol phosphoceramide D (C24) -> ceramide-4 (C24) + mannose-(1D-myo-inositol 1-phosphate)2 in the mitochondrion. IPS phospholipase C (EC 3.1.4.-), encoded by ISC1.
- H2O + inositol phosphomannosylinositol phosphoceramide D (C26) -> ceramide-4 (C26) + mannose-(1D-myo-inositol 1-phosphate)2 in the mitochondrion. IPS phospholipase C (EC 3.1.4.-), encoded by ISC1.
- H2O + inositol-P-ceramide A (C24) -> 1D-myo-inositol 1-phosphate + ceramide-1 (C24) + 2 H+ in the endoplasmic reticulum. IPS phospholipase C (EC 3.1.4.-), encoded by ISC1. NOTES: model.S(602,511) curated (PR #222)
- H2O + inositol-P-ceramide A (C26) -> 1D-myo-inositol 1-phosphate + ceramide-1 (C26) + 2 H+ in the endoplasmic reticulum. IPS phospholipase C (EC 3.1.4.-), encoded by ISC1. NOTES: model.S(602,512) curated (PR #222)
- H2O + inositol-P-ceramide B' (C24) -> 1D-myo-inositol 1-phosphate + ceramide-2' (C24) + 2 H+ in the endoplasmic reticulum. IPS phospholipase C (EC 3.1.4.-), encoded by ISC1. NOTES: model.S(602,513) curated (PR #222)
- H2O + inositol-P-ceramide B' (C26) -> 1D-myo-inositol 1-phosphate + ceramide-2' (C26) + 2 H+ in the endoplasmic reticulum. IPS phospholipase C (EC 3.1.4.-), encoded by ISC1. NOTES: model.S(602,514) curated (PR #222)
- H2O + inositol-P-ceramide B (C24) -> 1D-myo-inositol 1-phosphate + ceramide-2 (C24) + 2 H+ in the endoplasmic reticulum. IPS phospholipase C (EC 3.1.4.-), encoded by ISC1. NOTES: model.S(602,515) curated (PR #222)
- H2O + inositol-P-ceramide B (C26) -> 1D-myo-inositol 1-phosphate + ceramide-2 (C26) + 2 H+ in the endoplasmic reticulum. IPS phospholipase C (EC 3.1.4.-), encoded by ISC1. NOTES: model.S(602,516) curated (PR #222)
- H2O + inositol-P-ceramide C (C24) -> 1D-myo-inositol 1-phosphate + ceramide-3 (C24) + 2 H+ in the endoplasmic reticulum. IPS phospholipase C (EC 3.1.4.-), encoded by ISC1. NOTES: model.S(602,517) curated (PR #222)
- H2O + inositol-P-ceramide C (C26) -> 1D-myo-inositol 1-phosphate + ceramide-3 (C26) + 2 H+ in the endoplasmic reticulum. IPS phospholipase C (EC 3.1.4.-), encoded by ISC1. NOTES: model.S(602,518) curated (PR #222)
- H2O + inositol-P-ceramide D (C24) -> 1D-myo-inositol 1-phosphate + ceramide-4 (C24) + 2 H+ in the endoplasmic reticulum. IPS phospholipase C (EC 3.1.4.-), encoded by ISC1. NOTES: model.S(602,519) curated (PR #222)
- H2O + inositol-P-ceramide D (C26) -> 1D-myo-inositol 1-phosphate + ceramide-4 (C26) + 2 H+ in the endoplasmic reticulum. IPS phospholipase C (EC 3.1.4.-), encoded by ISC1. NOTES: model.S(602,520) curated (PR #222)
- (S)-2-acetyl-2-hydroxybutanoate + H+ + NADPH -> (2R,3R)-2,3-dihydroxy-3-methylpentanoate + NADP(+) in the mitochondrion. ketol-acid reductoisomerase (2-aceto-2-hydroxybutanoate) (EC 1.1.1.86), encoded by ILV5.
- ATP + H+ + L-2-aminoadipate + NADPH -> AMP + diphosphate + L-allysine + NADP(+) in the cytoplasm. L-aminoadipate-semialdehyde dehydrogenase (NADPH) (EC 1.2.1.31, 1.2.1.95, 2.7.8.7), encoded by LYS2 and LYS5.
- 2-oxoglutarate + erythro-4-hydroxy-L-glutamic acid -> 4-hydroxy-2-oxoglutarate + L-glutamate in the peroxisome. L-erythro-4-hydroxyglutamate:2-oxoglutarate aminotransferase (EC 2.6.1.1), encoded by AAT2.
- L-glucitol + NAD -> H+ + L-sorbose + NADH in the cytoplasm. L-sorbitol dehydrogenase (L-sorbose-producing) (EC 1.1.1.14), encoded by SOR1.
- NAD + L-iditol <-> H+ + L-sorbose + NADH in the cytoplasm. D-Iditol:NAD+ 2-oxidoreductase (EC 1.1.1.14), encoded by SOR2. NOTES: added after new annotation (PR #142)
- H2O + leukotriene A4 <-> (5S,6S)-di-HETE in the cytoplasm. leukotriene A4 hydrolase (EC 3.3.2.6), encoded by LAP2.
- H2O + leukotriene A4 <-> (5S,6S)-di-HETE in the nucleus. leukotriene A4 hydrolase (EC 3.3.2.6), encoded by LAP2.
- H2O + leukotriene A4 <-> Delta(6)-trans,Delta(8)-cis-leukotriene B4 in the cytoplasm. leukotriene A4 hydrolase (EC 3.3.2.6), encoded by LAP2.
- H2O + leukotriene A4 <-> Delta(6)-trans,Delta(8)-cis-leukotriene B4 in the nucleus. leukotriene A4 hydrolase (EC 3.3.2.6), encoded by LAP2.
- (R)-mevalonate + CTP -> (R)-5-phosphomevalonic acid + CDP + H+ in the cytoplasm. mevalonate kinase (ctp) (EC 2.7.1.36), encoded by ERG12.
- (R)-mevalonate + GTP -> (R)-5-phosphomevalonic acid + GDP + H+ in the cytoplasm. mevalonate kinase (gtp) (EC 2.7.1.36), encoded by ERG12.
- (R)-mevalonate + UTP -> (R)-5-phosphomevalonic acid + H+ + UDP in the cytoplasm. mevalonate kinase (UTP) (EC 2.7.1.36), encoded by ERG12.
- GDP-alpha-D-mannose + inositol-P-ceramide A (C24) -> GDP + H+ + mannosylinositol phosphorylceramide A (C24) in the Golgi. MIPC synthase (EC 2.-.-.-, 2.4.-.-), encoded by (CSG2 and CSH1) or (CSG2 and SUR1). NOTES: model.S(604,597) curated (PR #222)
- GDP-alpha-D-mannose + inositol-P-ceramide A (C26) -> GDP + H+ + mannosylinositol phosphorylceramide A (C26) in the Golgi. MIPC synthase (EC 2.-.-.-, 2.4.-.-), encoded by (CSG2 and CSH1) or (CSG2 and SUR1). NOTES: model.S(604,598) curated (PR #222)
- GDP-alpha-D-mannose + inositol-P-ceramide B' (C24) -> GDP + H+ + mannosylinositol phosphorylceramide B' (C24) in the Golgi. MIPC synthase (EC 2.-.-.-, 2.4.-.-), encoded by (CSG2 and CSH1) or (CSG2 and SUR1). NOTES: model.S(604,599) curated (PR #222)
- GDP-alpha-D-mannose + inositol-P-ceramide B' (C26) -> GDP + H+ + mannosylinositol phosphorylceramide B' (C26) in the Golgi. MIPC synthase (EC 2.-.-.-, 2.4.-.-), encoded by (CSG2 and CSH1) or (CSG2 and SUR1). NOTES: model.S(604,600) curated (PR #222)
- GDP-alpha-D-mannose + inositol-P-ceramide B (C24) -> GDP + H+ + mannosylinositol phosphorylceramide B (C24) in the Golgi. MIPC synthase (EC 2.-.-.-, 2.4.-.-), encoded by (CSG2 and CSH1) or (CSG2 and SUR1). NOTES: model.S(604,601) curated (PR #222)
- GDP-alpha-D-mannose + inositol-P-ceramide B (C26) -> GDP + H+ + mannosylinositol phosphorylceramide B (C26) in the Golgi. MIPC synthase (EC 2.-.-.-, 2.4.-.-), encoded by (CSG2 and CSH1) or (CSG2 and SUR1). NOTES: model.S(604,602) curated (PR #222)
- GDP-alpha-D-mannose + inositol-P-ceramide C (C24) -> GDP + H+ + mannosylinositol phosphorylceramide C (C24) in the Golgi. MIPC synthase (EC 2.-.-.-, 2.4.-.-), encoded by (CSG2 and CSH1) or (CSG2 and SUR1). NOTES: model.S(604,603) curated (PR #222)
- GDP-alpha-D-mannose + inositol-P-ceramide C (C26) -> GDP + H+ + mannosylinositol phosphorylceramide C (C26) in the Golgi. MIPC synthase (EC 2.-.-.-, 2.4.-.-), encoded by (CSG2 and CSH1) or (CSG2 and SUR1). NOTES: model.S(604,604) curated (PR #222)
- GDP-alpha-D-mannose + inositol-P-ceramide D (C24) -> GDP + H+ + mannosylinositol phosphorylceramide D (C24) in the Golgi. MIPC synthase (EC 2.-.-.-, 2.4.-.-), encoded by (CSG2 and CSH1) or (CSG2 and SUR1). NOTES: model.S(604,605) curated (PR #222)
- GDP-alpha-D-mannose + inositol-P-ceramide D (C26) -> GDP + H+ + mannosylinositol phosphorylceramide D (C26) in the Golgi. MIPC synthase (EC 2.-.-.-, 2.4.-.-), encoded by (CSG2 and CSH1) or (CSG2 and SUR1). NOTES: model.S(604,606) curated (PR #222)
- D-glucose 6-phosphate -> 1D-myo-inositol 1-phosphate in the cytoplasm. myo-inositol-1-phosphate synthase (EC 5.5.1.4), encoded by INO1.
- H+ + NADH + ubiquinone-6 -> NAD + ubiquinol-6 in the mitochondrion. NADH:ubiquinone oxidoreductase (EC 1.6.5.9), encoded by NDI1.
- alpha-D-ribose 1-phosphate(2-) <-> ribose-5-phosphate in the cytoplasm. phosphopentomutase (EC 5.4.2.2, 5.4.2.7), encoded by PGM1 or PGM2 or PRM15.
- ATP + ribose-5-phosphate -> AMP + H+ + PRPP in the cytoplasm. phosphoribosylpyrophosphate synthetase (EC 2.7.6.1), encoded by (PRS1 and PRS2) or (PRS1 and PRS3) or (PRS1 and PRS4) or (PRS2 and PRS5) or (PRS4 and PRS5).
- D-ribulose 5-phosphate <-> ribose-5-phosphate in the cytoplasm. ribose-5-phosphate isomerase (EC 5.3.1.6), encoded by RKI1.
- ribose-5-phosphate + uracil <-> H2O + pseudouridine 5'-phosphate in the cytoplasm. yUMP synthetase (EC 5.4.99.-, 5.4.99.25, 5.4.99.44, 5.4.99.45), encoded by DEG1 or PUS2 or PUS4 or PUS1.
- H+ + L-cysteine + L-glycine + O-acetyl-L-homoserine + ribose-5-phosphate -> 4-methyl-5-(2-phosphonooxyethyl)thiazole + acetate + ammonium + CO2 + gamma-aminobutyrate + 3 H2O + pyruvate in the cytoplasm. thiazole phosphate synthesis (ribose 5-phosphate), no gene assigned.
- acetaldehyde + H+ + pyruvate -> (R)-acetoin + CO2 in the cytoplasm. pyruvate decarboxylase (acetoin-forming) (EC 4.1.1.-, 4.1.1.1, 4.1.1.43, 4.1.1.74), encoded by PDC6 or PDC1 or PDC5.
- ammonium + 2 H2O + 0.5 oxygen + pyridoxal -> 2 hydrogen peroxide + pyridoxamine in the cytoplasm. pyridoxal oxidase (EC 1.4.3.5), encoded by PDX3.
- 2-hexaprenyl-6-methoxy-3-methyl-1,4-benzoquinone + H+ + NADH + oxygen -> 2-hexaprenyl-5-hydroxy-6-methoxy-3-methyl-1,4-benzoquinone + H2O + NAD in the mitochondrion. quinone oxidoreductase (EC 1.14.13.-, 2.1.1.114, 2.1.1.201, 2.1.1.64, 2.7.-.-), encoded by COQ4 and COQ6 and COQ9 and COQ5 and COQ3 and IAH1.
- 2-hexaprenyl-5-hydroxy-6-methoxy-3-methyl-1,4-benzoquinone + H+ + S-adenosyl-L-methionine -> S-adenosyl-L-homocysteine + ubiquinol-6 in the mitochondrion. hexaprenyldihydroxybenzoate methyltransferase (EC 1.14.13.-, 2.1.1.114, 2.1.1.201, 2.1.1.64, 2.7.-.-), encoded by COQ4 and COQ6 and COQ9 and COQ5 and COQ3 and CAT5.
- H+ + NADH + oxygen + squalene -> (S)-2,3-epoxysqualene + H2O + NAD in the endoplasmic reticulum. squalene epoxidase (NAD) (EC 1.14.14.17), encoded by ERG1.
- succinate + ubiquinone-6 <-> fumarate + ubiquinol-6 in the mitochondrion. succinate dehydrogenase (ubiquinone-6) (EC 1.3.5.1), encoded by (SDH4 and SDH9 and SDH3 and SDH2) or (SDH4 and SDH3 and SDH1 and SDH2) or (SHH4 and SDH9 and SDH3 and SDH2).
- 2 H2O + TDP -> H+ + 2 phosphate + thiamine in the extracellular. thiamin diphosphatase (EC 3.1.3.2), encoded by PHO3. NOTES: MetaNetX ID curated (PR #220)
- H+ + hydrogen peroxide + TRX1 -> 2 H2O + TRX1 disulphide in the nucleus. thioredoxin (EC 1.11.1.15), encoded by (TRX2 and DOT5) or (DOT5 and TRX1). NOTES: MetaNetX ID curated (PR #220) | model.S(607,795) curated (PR #222)
- S-adenosyl-L-methionine + trans-aconitate -> (2E)-3-(methoxycarbonyl)pent-2-enedioic acid + S-adenosyl-L-homocysteine in the cytoplasm. trans-aconitate 3-methyltransferase (EC 2.1.1.145), encoded by TMT1.
- isopentenyl diphosphate + pentaprenyl diphosphate -> diphosphate + hexaprenyl diphosphate in the mitochondrion. trans-pentaprenyltranstransferase (EC 2.5.1.-), encoded by COQ1.
- 1-C-(indol-3-yl)glycerol 3-phosphate + L-serine -> glyceraldehyde 3-phosphate + H2O + L-tryptophan in the cytoplasm. tryptophan synthase (indoleglycerol phosphate) (EC 4.2.1.20), encoded by TRP5.
- ergosterol + UDP-D-glucose -> ergosterol 3-beta-D-glucoside + H+ + UDP in the cytoplasm. UDP-glucose:ergosterol glucosyltransferase (EC 2.4.1.173), encoded by ATG26.
- 2 H+ + NADPH + kynurenic acid -> H2O + NADP(+) + quinaldic acid in the cytoplasm. spontaneous kynurenic acid to quinaldic acid, no gene assigned. NOTES: MetaNetX ID curated (PR #220) | KEGG ID curated (PR #220) | model.S(951,848) curated (PR #222) | model.S(955,848) curated (PR #222) | model.S(610,848) curated (PR #222) | model.S(601,848) curated (PR #222)
- acetyl-ACP + carboxyacetyl-ACP + H+ -> CO2 + ACP1 + acetoacetyl-ACP in the mitochondrion. B-ketoacyl-ACP synthase (acetoacetyl-ACP) (EC 2.3.1.41), encoded by CEM1 and ACP1.
- H+ + NADPH + acetoacetyl-ACP -> NADP(+) + 3-hydroxybutanoyl-ACP in the mitochondrion. 3-oxoacyl-ACP reductase (3-hydroxybutanoyl-ACP) (EC 1.1.1.100), encoded by OAR1.
- 3-hydroxybutanoyl-ACP <-> H2O + trans-but-2-enoyl-ACP in the mitochondrion. 3-hydroxyacyl-thioester dehydratase (trans-but-2-enoyl-ACP) (EC 4.2.1.-), encoded by HTD2.
- H+ + NADPH + trans-but-2-enoyl-ACP -> NADP(+) + butanoyl-ACP in the mitochondrion. enoyl-ACP reductase (butanoyl-ACP) (EC 1.3.1.104), encoded by ETR1.
- carboxyacetyl-ACP + H+ + butanoyl-ACP -> CO2 + ACP1 + 3-oxo-hexanoyl-ACP in the mitochondrion. B-ketoacyl-ACP synthase (3-oxo-hexanoyl-ACP) (EC 2.3.1.41), encoded by CEM1 and ACP1.
- H+ + NADPH + 3-oxo-hexanoyl-ACP -> NADP(+) + 3-hydroxyhexanoyl-ACP in the mitochondrion. 3-oxoacyl-ACP reductase (3-hydroxyhexanoyl-ACP) (EC 1.1.1.100), encoded by OAR1.
- 3-hydroxyhexanoyl-ACP <-> H2O + trans-hex-2-enoyl-ACP in the mitochondrion. 3-hydroxyacyl-thioester dehydratase (trans-hex-2-enoyl-ACP) (EC 4.2.1.-), encoded by HTD2.
- H+ + NADPH + trans-hex-2-enoyl-ACP -> NADP(+) + hexanoyl-ACP in the mitochondrion. enoyl-ACP reductase (hexanoyl-ACP) (EC 1.3.1.104), encoded by ETR1.
- carboxyacetyl-ACP + H+ + hexanoyl-ACP -> CO2 + ACP1 + 3-oxo-octanoyl-ACP in the mitochondrion. B-ketoacyl-ACP synthase (3-oxo-octanoyl-ACP) (EC 2.3.1.41), encoded by CEM1 and ACP1.
- H+ + NADPH + 3-oxo-octanoyl-ACP -> NADP(+) + 3-hydroxyoctanoyl-ACP in the mitochondrion. 3-oxoacyl-ACP reductase (3-hydroxyoctanoyl-ACP) (EC 1.1.1.100), encoded by OAR1. NOTES: MetaNetX ID curated (PR #220)
- 3-hydroxyoctanoyl-ACP <-> H2O + trans-oct-2-enoyl-ACP in the mitochondrion. 3-hydroxyacyl-thioester dehydratase (trans-oct-2-enoyl-ACP) (EC 4.2.1.-), encoded by HTD2. NOTES: MetaNetX ID curated (PR #220)
- H+ + NADPH + trans-oct-2-enoyl-ACP -> NADP(+) + octanoyl-ACP in the mitochondrion. enoyl-ACP reductase (octanoyl-ACP) (EC 1.3.1.104), encoded by ETR1.
- CoA + ATP + laurate <-> lauroyl-CoA + AMP + diphosphate in the endoplasmic reticulum membrane. fatty-acid--CoA ligase (dodecanoate), ER membrane (EC 6.2.1.3), encoded by FAA1.
- lauroyl-CoA + malonyl-CoA + H+ -> CO2 + CoA + 3-oxotetradecanoyl-CoA in the endoplasmic reticulum membrane. elongase I (3-oxotetradecanoyl-CoA) (EC 2.3.1.199), encoded by ELO1.
- H+ + 3-oxotetradecanoyl-CoA + NADPH -> NADP(+) + (S)-3-hydroxytetradecanoyl-CoA in the endoplasmic reticulum membrane. B-ketoacyl-CoA reductase ((S)-3-hydroxytetradecanoyl-CoA) (EC 1.1.1.330), encoded by IFA38.
- CoA + ATP + myristate <-> myristoyl-CoA + AMP + diphosphate in the endoplasmic reticulum membrane. fatty-acid--CoA ligase (tetradecanoate), ER membrane (EC 6.2.1.3), encoded by FAA4 or FAA1.
- malonyl-CoA + H+ + myristoyl-CoA -> CO2 + CoA + 3-oxopalmitoyl-CoA in the endoplasmic reticulum membrane. elongase I (3-oxopalmitoyl-CoA) (EC 2.3.1.199), encoded by ELO1.
- H+ + 3-oxopalmitoyl-CoA + NADPH -> NADP(+) + (S)-3-hydroxypalmitoyl-CoA in the endoplasmic reticulum membrane. B-ketoacyl-CoA reductase ((S)-3-hydroxypalmitoyl-CoA) (EC 1.1.1.330), encoded by IFA38.
- (S)-3-hydroxypalmitoyl-CoA <-> H2O + trans-hexadec-2-enoyl-CoA in the endoplasmic reticulum membrane. B-hydroxyacyl-CoA dehydratase (trans-hexadec-2-enoyl-CoA) (EC 4.2.1.134), encoded by PHS1.
- H+ + NADPH + trans-hexadec-2-enoyl-CoA -> palmitoyl-CoA + NADP(+) in the endoplasmic reticulum membrane. trans-2-enoyl-CoA reductase (n-C16:0CoA) (EC 1.3.1.93), encoded by TSC13.
- H+ + palmitoyl-CoA + oxygen + NADH -> 2 H2O + palmitoleoyl-CoA(4-) + NAD in the endoplasmic reticulum membrane. palmitoyl-CoA desaturase (n-C16:0CoA -> n-C16:1CoA), ER membrane (EC 1.14.19.1), encoded by OLE1.
- palmitoleoyl-CoA(4-) + episterol <-> CoA + episteryl palmitoleate in the endoplasmic reticulum membrane. acyl-CoA:sterol acyltransferase (palmitoleoyl-CoA:episterol), ER membrane (EC 2.3.1.26), encoded by ARE1.
- palmitoleoyl-CoA(4-) + ergosterol <-> CoA + ergosteryl palmitoleate in the endoplasmic reticulum membrane. acyl-CoA:sterol acyltransferase (palmitoleoyl-CoA:ergosterol), ER membrane (EC 2.3.1.26), encoded by ARE1 or ARE2.
- palmitoleoyl-CoA(4-) + fecosterol <-> CoA + fecosteryl palmitoleate in the endoplasmic reticulum membrane. acyl-CoA:sterol acyltransferase (palmitoleoyl-CoA:fecosterol), ER membrane (EC 2.3.1.26), encoded by ARE1.
- palmitoleoyl-CoA(4-) + lanosterol <-> CoA + lanosteryl palmitoleate in the endoplasmic reticulum membrane. acyl-CoA:sterol acyltransferase (palmitoleoyl-CoA:lanosterol), ER membrane (EC 2.3.1.26), encoded by ARE1.
- palmitoleoyl-CoA(4-) + zymosterol <-> CoA + zymosteryl palmitoleate in the endoplasmic reticulum membrane. acyl-CoA:sterol acyltransferase (palmitoleoyl-CoA:zymosterol), ER membrane (EC 2.3.1.26), encoded by ARE1.
- CoA + ATP + palmitoleate <-> palmitoleoyl-CoA(4-) + AMP + diphosphate in the endoplasmic reticulum membrane. fatty-acid--CoA ligase (hexadecenoate), ER membrane (EC 6.2.1.3), encoded by FAA4 or FAA1.
- 2 H+ + palmitoleoyl-CoA(4-) + glycerol 3-phosphate -> CoA + 1-acyl-sn-glycerol 3-phosphate (16:1) in the endoplasmic reticulum membrane. glycerol-3-phosphate acyltransferase (16:1), ER membrane (EC 2.3.1.15, 2.3.1.42), encoded by SCT1 or GPT2. NOTES: model.S(1281,1001) curated (PR #222)
- palmitoleoyl-CoA(4-) + 1-acyl-sn-glycerol 3-phosphate (16:1) -> CoA + phosphatidate (1-16:1, 2-16:1) in the endoplasmic reticulum membrane. 1-acyl-sn-glycerol-3-phosphate acyltransferase (1-16:1, 2-16:1), ER membrane (EC 2.3.1.23, 2.3.1.51), encoded by ALE1.
- H2O + phosphatidate (1-16:1, 2-16:1) -> 2 H+ + phosphate + diglyceride (1-16:1, 2-16:1) in the endoplasmic reticulum membrane. PA phosphatase (1-16:1, 2-16:1), ER membrane (EC 3.1.3.4), encoded by PAH1. NOTES: model.S(1281,1038) curated (PR #222)
- palmitoyl-CoA + diglyceride (1-16:1, 2-16:1) -> CoA + triglyceride (1-16:1, 2-16:1, 3-16:0) in the endoplasmic reticulum membrane. diacylglycerol acyltransferase (1-16:1, 2-16:1, 3-16:0), ER membrane (EC 2.3.1.20, 2.3.1.22, 2.3.1.26), encoded by ARE1 or ARE2 or DGA1.
- palmitoleoyl-CoA(4-) + diglyceride (1-16:1, 2-16:1) -> CoA + triglyceride (1-16:1, 2-16:1, 3-16:1) in the endoplasmic reticulum membrane. diacylglycerol acyltransferase (1-16:1, 2-16:1, 3-16:1), ER membrane (EC 2.3.1.20, 2.3.1.22, 2.3.1.26), encoded by ARE1 or ARE2 or DGA1.
- diglyceride (1-16:1, 2-16:1) + phosphatidylethanolamine (1-16:0, 2-16:1) <-> triglyceride (1-16:1, 2-16:1, 3-16:1) + 1-acylglycerophosphoethanolamine (16:0) in the endoplasmic reticulum membrane. PE (1-16:0, 2-16:1) diacylglycerol (1-16:1, 2-16:1) acyltransferase, ER membrane (EC 2.3.1.158), encoded by LRO1.
- diglyceride (1-16:1, 2-16:1) + phosphatidylethanolamine (1-16:1, 2-16:1) <-> triglyceride (1-16:1, 2-16:1, 3-16:1) + 1-acylglycerophosphoethanolamine (16:1) in the endoplasmic reticulum membrane. PE (1-16:1, 2-16:1) diacylglycerol (1-16:1, 2-16:1) acyltransferase, ER membrane (EC 2.3.1.158), encoded by LRO1.
- diglyceride (1-16:1, 2-16:1) + phosphatidylethanolamine (1-18:0, 2-16:1) <-> triglyceride (1-16:1, 2-16:1, 3-16:1) + 1-acylglycerophosphoethanolamine (18:0) in the endoplasmic reticulum membrane. PE (1-18:0, 2-16:1) diacylglycerol (1-16:1, 2-16:1) acyltransferase, ER membrane (EC 2.3.1.158), encoded by LRO1.
- diglyceride (1-16:1, 2-16:1) + phosphatidylethanolamine (1-18:1, 2-16:1) <-> triglyceride (1-16:1, 2-16:1, 3-16:1) + 1-acylglycerophosphoethanolamine (18:1) in the endoplasmic reticulum membrane. PE (1-18:1, 2-16:1) diacylglycerol (1-16:1, 2-16:1) acyltransferase, ER membrane (EC 2.3.1.158), encoded by LRO1.
- diglyceride (1-16:1, 2-16:1) + phosphatidylcholine (1-16:0, 2-16:1) <-> triglyceride (1-16:1, 2-16:1, 3-16:1) + 1-acylglycerophosphocholine (16:0) in the endoplasmic reticulum membrane. PC (1-16:0, 2-16:1) diacylglycerol (1-16:1, 2-16:1) acyltransferase, ER membrane (EC 2.3.1.158), encoded by LRO1.
- diglyceride (1-16:1, 2-16:1) + phosphatidylcholine (1-16:1, 2-16:1) <-> triglyceride (1-16:1, 2-16:1, 3-16:1) + 1-acylglycerophosphocholine (16:1) in the endoplasmic reticulum membrane. PC (1-16:1, 2-16:1) diacylglycerol (1-16:1, 2-16:1) acyltransferase, ER membrane (EC 2.3.1.158), encoded by LRO1.
- diglyceride (1-16:1, 2-16:1) + phosphatidylcholine (1-18:0, 2-16:1) <-> triglyceride (1-16:1, 2-16:1, 3-16:1) + 1-acylglycerophosphocholine (18:0) in the endoplasmic reticulum membrane. PC (1-18:0, 2-16:1) diacylglycerol (1-16:1, 2-16:1) acyltransferase, ER membrane (EC 2.3.1.158), encoded by LRO1.
- diglyceride (1-16:1, 2-16:1) + phosphatidylcholine (1-18:1, 2-16:1) <-> triglyceride (1-16:1, 2-16:1, 3-16:1) + 1-acylglycerophosphocholine (18:1) in the endoplasmic reticulum membrane. PC (1-18:1, 2-16:1) diacylglycerol (1-16:1, 2-16:1) acyltransferase, ER membrane (EC 2.3.1.158), encoded by LRO1.
- diglyceride (1-16:0, 2-16:1) + phosphatidylcholine (1-18:1, 2-16:1) <-> triglyceride (1-16:0, 2-16:1, 3-16:1) + 1-acylglycerophosphocholine (18:1) in the endoplasmic reticulum membrane. PC (1-18:1, 2-16:1) diacylglycerol (1-16:0, 2-16:1) acyltransferase, ER membrane (EC 2.3.1.158), encoded by LRO1.
- diglyceride (1-16:0, 2-16:1) + phosphatidylethanolamine (1-16:0, 2-16:1) <-> triglyceride (1-16:0, 2-16:1, 3-16:1) + 1-acylglycerophosphoethanolamine (16:0) in the endoplasmic reticulum membrane. PE (1-16:0, 2-16:1) diacylglycerol (1-16:0, 2-16:1) acyltransferase, ER membrane (EC 2.3.1.158), encoded by LRO1.
- diglyceride (1-16:0, 2-16:1) + phosphatidylethanolamine (1-16:1, 2-16:1) <-> triglyceride (1-16:0, 2-16:1, 3-16:1) + 1-acylglycerophosphoethanolamine (16:1) in the endoplasmic reticulum membrane. PE (1-16:1, 2-16:1) diacylglycerol (1-16:0, 2-16:1) acyltransferase, ER membrane (EC 2.3.1.158), encoded by LRO1.
- diglyceride (1-16:0, 2-16:1) + phosphatidylethanolamine (1-18:0, 2-16:1) <-> triglyceride (1-16:0, 2-16:1, 3-16:1) + 1-acylglycerophosphoethanolamine (18:0) in the endoplasmic reticulum membrane. PE (1-18:0, 2-16:1) diacylglycerol (1-16:0, 2-16:1) acyltransferase, ER membrane (EC 2.3.1.158), encoded by LRO1.
- diglyceride (1-16:0, 2-16:1) + phosphatidylethanolamine (1-18:1, 2-16:1) <-> triglyceride (1-16:0, 2-16:1, 3-16:1) + 1-acylglycerophosphoethanolamine (18:1) in the endoplasmic reticulum membrane. PE (1-18:1, 2-16:1) diacylglycerol (1-16:0, 2-16:1) acyltransferase, ER membrane (EC 2.3.1.158), encoded by LRO1.
- diglyceride (1-16:0, 2-16:1) + phosphatidylcholine (1-16:0, 2-16:1) <-> triglyceride (1-16:0, 2-16:1, 3-16:1) + 1-acylglycerophosphocholine (16:0) in the endoplasmic reticulum membrane. PC (1-16:0, 2-16:1) diacylglycerol (1-16:0, 2-16:1) acyltransferase, ER membrane (EC 2.3.1.158), encoded by LRO1.
- diglyceride (1-16:0, 2-16:1) + phosphatidylcholine (1-16:1, 2-16:1) <-> triglyceride (1-16:0, 2-16:1, 3-16:1) + 1-acylglycerophosphocholine (16:1) in the endoplasmic reticulum membrane. PC (1-16:1, 2-16:1) diacylglycerol (1-16:0, 2-16:1) acyltransferase, ER membrane (EC 2.3.1.158), encoded by LRO1.
- diglyceride (1-16:0, 2-16:1) + phosphatidylcholine (1-18:0, 2-16:1) <-> triglyceride (1-16:0, 2-16:1, 3-16:1) + 1-acylglycerophosphocholine (18:0) in the endoplasmic reticulum membrane. PC (1-18:0, 2-16:1) diacylglycerol (1-16:0, 2-16:1) acyltransferase, ER membrane (EC 2.3.1.158), encoded by LRO1.
- diglyceride (1-16:0, 2-16:1) + phosphatidylcholine (1-18:0, 2-18:1) <-> triglyceride (1-16:0, 2-16:1, 3-18:1) + 1-acylglycerophosphocholine (18:0) in the endoplasmic reticulum membrane. PC (1-18:0, 2-18:1) diacylglycerol (1-16:0, 2-16:1) acyltransferase, ER membrane (EC 2.3.1.158), encoded by LRO1.
- diglyceride (1-16:0, 2-16:1) + phosphatidylethanolamine (1-16:0, 2-18:1) <-> triglyceride (1-16:0, 2-16:1, 3-18:1) + 1-acylglycerophosphoethanolamine (16:0) in the endoplasmic reticulum membrane. PE (1-16:0, 2-18:1) diacylglycerol (1-16:0, 2-16:1) acyltransferase, ER membrane (EC 2.3.1.158), encoded by LRO1.
- diglyceride (1-16:0, 2-16:1) + phosphatidylethanolamine (1-16:1, 2-18:1) <-> triglyceride (1-16:0, 2-16:1, 3-18:1) + 1-acylglycerophosphoethanolamine (16:1) in the endoplasmic reticulum membrane. PE (1-16:1, 2-18:1) diacylglycerol (1-16:0, 2-16:1) acyltransferase, ER membrane (EC 2.3.1.158), encoded by LRO1.
- diglyceride (1-16:0, 2-16:1) + phosphatidylethanolamine (1-18:0, 2-18:1) <-> triglyceride (1-16:0, 2-16:1, 3-18:1) + 1-acylglycerophosphoethanolamine (18:0) in the endoplasmic reticulum membrane. PE (1-18:0, 2-18:1) diacylglycerol (1-16:0, 2-16:1) acyltransferase, ER membrane (EC 2.3.1.158), encoded by LRO1.
- diglyceride (1-16:0, 2-16:1) + phosphatidylethanolamine (1-18:1, 2-18:1) <-> triglyceride (1-16:0, 2-16:1, 3-18:1) + 1-acylglycerophosphoethanolamine (18:1) in the endoplasmic reticulum membrane. PE (1-18:1, 2-18:1) diacylglycerol (1-16:0, 2-16:1) acyltransferase, ER membrane (EC 2.3.1.158), encoded by LRO1.
- diglyceride (1-16:0, 2-16:1) + phosphatidylcholine (1-16:0, 2-18:1) <-> triglyceride (1-16:0, 2-16:1, 3-18:1) + 1-acylglycerophosphocholine (16:0) in the endoplasmic reticulum membrane. PC (1-16:0, 2-18:1) diacylglycerol (1-16:0, 2-16:1) acyltransferase, ER membrane (EC 2.3.1.158), encoded by LRO1.
- diglyceride (1-16:0, 2-16:1) + phosphatidylcholine (1-16:1, 2-18:1) <-> triglyceride (1-16:0, 2-16:1, 3-18:1) + 1-acylglycerophosphocholine (16:1) in the endoplasmic reticulum membrane. PC (1-16:1, 2-18:1) diacylglycerol (1-16:0, 2-16:1) acyltransferase, ER membrane (EC 2.3.1.158), encoded by LRO1.
- diglyceride (1-16:0, 2-16:1) + phosphatidylcholine (1-18:1, 2-18:1) <-> triglyceride (1-16:0, 2-16:1, 3-18:1) + 1-acylglycerophosphocholine (18:1) in the endoplasmic reticulum membrane. PC (1-18:1, 2-18:1) diacylglycerol (1-16:0, 2-16:1) acyltransferase, ER membrane (EC 2.3.1.158), encoded by LRO1.
- diglyceride (1-16:1, 2-16:1) + phosphatidylcholine (1-18:1, 2-18:1) <-> triglyceride (1-16:1, 2-16:1, 3-18:1) + 1-acylglycerophosphocholine (18:1) in the endoplasmic reticulum membrane. PC (1-18:1, 2-18:1) diacylglycerol (1-16:1, 2-16:1) acyltransferase, ER membrane (EC 2.3.1.158), encoded by LRO1.
- diglyceride (1-16:1, 2-16:1) + phosphatidylethanolamine (1-16:0, 2-18:1) <-> triglyceride (1-16:1, 2-16:1, 3-18:1) + 1-acylglycerophosphoethanolamine (16:0) in the endoplasmic reticulum membrane. PE (1-16:0, 2-18:1) diacylglycerol (1-16:1, 2-16:1) acyltransferase, ER membrane (EC 2.3.1.158), encoded by LRO1.
- diglyceride (1-16:1, 2-16:1) + phosphatidylethanolamine (1-16:1, 2-18:1) <-> triglyceride (1-16:1, 2-16:1, 3-18:1) + 1-acylglycerophosphoethanolamine (16:1) in the endoplasmic reticulum membrane. PE (1-16:1, 2-18:1) diacylglycerol (1-16:1, 2-16:1) acyltransferase, ER membrane (EC 2.3.1.158), encoded by LRO1.
- diglyceride (1-16:1, 2-16:1) + phosphatidylethanolamine (1-18:0, 2-18:1) <-> triglyceride (1-16:1, 2-16:1, 3-18:1) + 1-acylglycerophosphoethanolamine (18:0) in the endoplasmic reticulum membrane. PE (1-18:0, 2-18:1) diacylglycerol (1-16:1, 2-16:1) acyltransferase, ER membrane (EC 2.3.1.158), encoded by LRO1.
- diglyceride (1-16:1, 2-16:1) + phosphatidylethanolamine (1-18:1, 2-18:1) <-> triglyceride (1-16:1, 2-16:1, 3-18:1) + 1-acylglycerophosphoethanolamine (18:1) in the endoplasmic reticulum membrane. PE (1-18:1, 2-18:1) diacylglycerol (1-16:1, 2-16:1) acyltransferase, ER membrane (EC 2.3.1.158), encoded by LRO1.
- diglyceride (1-16:1, 2-16:1) + phosphatidylcholine (1-16:0, 2-18:1) <-> triglyceride (1-16:1, 2-16:1, 3-18:1) + 1-acylglycerophosphocholine (16:0) in the endoplasmic reticulum membrane. PC (1-16:0, 2-18:1) diacylglycerol (1-16:1, 2-16:1) acyltransferase, ER membrane (EC 2.3.1.158), encoded by LRO1.
- diglyceride (1-16:1, 2-16:1) + phosphatidylcholine (1-16:1, 2-18:1) <-> triglyceride (1-16:1, 2-16:1, 3-18:1) + 1-acylglycerophosphocholine (16:1) in the endoplasmic reticulum membrane. PC (1-16:1, 2-18:1) diacylglycerol (1-16:1, 2-16:1) acyltransferase, ER membrane (EC 2.3.1.158), encoded by LRO1.
- diglyceride (1-16:1, 2-16:1) + phosphatidylcholine (1-18:0, 2-18:1) <-> triglyceride (1-16:1, 2-16:1, 3-18:1) + 1-acylglycerophosphocholine (18:0) in the endoplasmic reticulum membrane. PC (1-18:0, 2-18:1) diacylglycerol (1-16:1, 2-16:1) acyltransferase, ER membrane (EC 2.3.1.158), encoded by LRO1.
- diglyceride (1-18:0, 2-16:1) + phosphatidylcholine (1-18:0, 2-16:1) <-> triglyceride (1-18:0, 2-16:1, 3-16:1) + 1-acylglycerophosphocholine (18:0) in the endoplasmic reticulum membrane. PC (1-18:0, 2-16:1) diacylglycerol (1-18:0, 2-16:1) acyltransferase, ER membrane (EC 2.3.1.158), encoded by LRO1.
- diglyceride (1-18:0, 2-16:1) + phosphatidylethanolamine (1-16:0, 2-16:1) <-> triglyceride (1-18:0, 2-16:1, 3-16:1) + 1-acylglycerophosphoethanolamine (16:0) in the endoplasmic reticulum membrane. PE (1-16:0, 2-16:1) diacylglycerol (1-18:0, 2-16:1) acyltransferase, ER membrane (EC 2.3.1.158), encoded by LRO1.
- diglyceride (1-18:0, 2-16:1) + phosphatidylethanolamine (1-16:1, 2-16:1) <-> triglyceride (1-18:0, 2-16:1, 3-16:1) + 1-acylglycerophosphoethanolamine (16:1) in the endoplasmic reticulum membrane. PE (1-16:1, 2-16:1) diacylglycerol (1-18:0, 2-16:1) acyltransferase, ER membrane (EC 2.3.1.158), encoded by LRO1.
- diglyceride (1-18:0, 2-16:1) + phosphatidylethanolamine (1-18:0, 2-16:1) <-> triglyceride (1-18:0, 2-16:1, 3-16:1) + 1-acylglycerophosphoethanolamine (18:0) in the endoplasmic reticulum membrane. PE (1-18:0, 2-16:1) diacylglycerol (1-18:0, 2-16:1) acyltransferase, ER membrane (EC 2.3.1.158), encoded by LRO1.
- diglyceride (1-18:0, 2-16:1) + phosphatidylethanolamine (1-18:1, 2-16:1) <-> triglyceride (1-18:0, 2-16:1, 3-16:1) + 1-acylglycerophosphoethanolamine (18:1) in the endoplasmic reticulum membrane. PE (1-18:1, 2-16:1) diacylglycerol (1-18:0, 2-16:1) acyltransferase, ER membrane (EC 2.3.1.158), encoded by LRO1.
- diglyceride (1-18:0, 2-16:1) + phosphatidylcholine (1-16:0, 2-16:1) <-> triglyceride (1-18:0, 2-16:1, 3-16:1) + 1-acylglycerophosphocholine (16:0) in the endoplasmic reticulum membrane. PC (1-16:0, 2-16:1) diacylglycerol (1-18:0, 2-16:1) acyltransferase, ER membrane (EC 2.3.1.158), encoded by LRO1.
- diglyceride (1-18:0, 2-16:1) + phosphatidylcholine (1-16:1, 2-16:1) <-> triglyceride (1-18:0, 2-16:1, 3-16:1) + 1-acylglycerophosphocholine (16:1) in the endoplasmic reticulum membrane. PC (1-16:1, 2-16:1) diacylglycerol (1-18:0, 2-16:1) acyltransferase, ER membrane (EC 2.3.1.158), encoded by LRO1.
- diglyceride (1-18:0, 2-16:1) + phosphatidylcholine (1-18:1, 2-16:1) <-> triglyceride (1-18:0, 2-16:1, 3-16:1) + 1-acylglycerophosphocholine (18:1) in the endoplasmic reticulum membrane. PC (1-18:1, 2-16:1) diacylglycerol (1-18:0, 2-16:1) acyltransferase, ER membrane (EC 2.3.1.158), encoded by LRO1.
- diglyceride (1-18:0, 2-16:1) + phosphatidylcholine (1-18:1, 2-18:1) <-> triglyceride (1-18:0, 2-16:1, 3-18:1) + 1-acylglycerophosphocholine (18:1) in the endoplasmic reticulum membrane. PC (1-18:1, 2-18:1) diacylglycerol (1-18:0, 2-16:1) acyltransferase, ER membrane (EC 2.3.1.158), encoded by LRO1.
- diglyceride (1-18:0, 2-16:1) + phosphatidylethanolamine (1-16:0, 2-18:1) <-> triglyceride (1-18:0, 2-16:1, 3-18:1) + 1-acylglycerophosphoethanolamine (16:0) in the endoplasmic reticulum membrane. PE (1-16:0, 2-18:1) diacylglycerol (1-18:0, 2-16:1) acyltransferase, ER membrane (EC 2.3.1.158), encoded by LRO1.
- diglyceride (1-18:0, 2-16:1) + phosphatidylethanolamine (1-16:1, 2-18:1) <-> triglyceride (1-18:0, 2-16:1, 3-18:1) + 1-acylglycerophosphoethanolamine (16:1) in the endoplasmic reticulum membrane. PE (1-16:1, 2-18:1) diacylglycerol (1-18:0, 2-16:1) acyltransferase, ER membrane (EC 2.3.1.158), encoded by LRO1.